AGORA2 Chlorobium phaeobacteroides DSM 266: Valine, leucine, and isoleucine metabolism
Organism: Chlorobium phaeobacteroides DSM 266
21 reactions and 11 genes.

reaction | equation | compartment | EC | gene rule | PMID
23DHMPO: (R)-2,3-Dihydroxy-3-methylpentanoate:NADP+ oxidoreductase | (R)-2,3-Dihydroxy-3-methylpentanoate + NADP+ ⇌ (R)-3-Hydroxy-3-methyl-2-oxopentanoate + H+ + NADPH | cytosol | 1.1.1.86 | CPHA266_RS04425 | -
2AHBUTI: (S)-2-Aceto-2-hydroxybutanoate isomerase | (S)-2-Aceto-2-hydroxybutanoate ⇌ (R)-3-Hydroxy-3-methyl-2-oxopentanoate | cytosol | 1.1.1.86, 5.4.99.3 | CPHA266_RS04425 | -
ACOADH2: acyl-CoA dehydrogenase (Isobutiryl-CoA) | 2 isobutyryl-CoA(4-) + O2 → 2 2-Methylprop-2-enoyl-CoA + 2 H2O | cytosol | 1.3.8.1 | CPHA266_RS08840 | -
DHAD1: dihydroxy-acid dehydratase (2,3-dihydroxy-3-methylbutanoate) | (R)-2,3-Dihydroxy-3-methylbutanoate → 3-methyl-2-oxobutanoate + H2O | cytosol | 4.2.1.9 | CPHA266_RS04440 | -
3MOBS: 3-methyl-2-oxobutanoate synthase | 3-Carboxy-3-hydroxy-4-methylpentanoate + CoA + H+ ⇌ 3-methyl-2-oxobutanoate + Acetyl-CoA + H2O | cytosol | 2.3.3.13, 4.1.3.12 | CPHA266_RS12835 or CPHA266_RS04415 | -
VALTA: Valine Transaminase | 2-Oxoglutarate + L-valine ⇌ 3-methyl-2-oxobutanoate + L-glutamate | cytosol | 2.6.1.42, 2.6.1.6 | CPHA266_RS03055 | -
ILETA: Isoleucine Transaminase | 2-Oxoglutarate + L-isoleucine ⇌ 3-methyl-2-oxopentanoate + L-glutamate | cytosol | 2.6.1.42 | CPHA266_RS03055 | -
OIVD3: 2-oxoisovalerate dehydrogenase (acylating; 3-methyl-2-oxopentanoate) | 3-methyl-2-oxopentanoate + CoA + NAD+ → 2-methylbutanoyl-CoA(4-) + CO2 + NADH | cytosol | 1.2.1.25 | - | -
ACOAD20: (S)-2-methylbutanoyl-CoA:oxygen 2,3-oxidoreductase | 2 2-methylbutanoyl-CoA(4-) + O2 → 2 2-methylcrotonoyl-CoA(4-) + 2 H2O | cytosol | 1.3.8.1 | CPHA266_RS08840 | -
LEUTA: Leucine Transaminase | 2-Oxoglutarate + L-leucine ⇌ 4-methyl-2-oxopentanoate + L-glutamate | cytosol | 2.6.1.42, 2.6.1.6, 2.6.1.67 | CPHA266_RS03055 | -
OIVD1r: 2-oxoisovalerate dehydrogenase (acylating; 4-methyl-2-oxopentaoate) | 4-methyl-2-oxopentanoate + CoA + NAD+ ⇌ CO2 + Isovaleryl-CoA + NADH | cytosol | 1.2.1.25 | - | -
DHAD2: Dihydroxy-acid dehydratase (2,3-dihydroxy-3-methylpentanoate) | (R)-2,3-Dihydroxy-3-methylpentanoate → 3-methyl-2-oxopentanoate + H2O | cytosol | 4.2.1.9 | CPHA266_RS04440 | -
IPMDr: 3-isopropylmalate dehydrogenase (EC 1.1.1.85) | 3-Carboxy-2-hydroxy-4-methylpentanoate + NAD+ ⇌ 3-Carboxy-4-methyl-2-oxopentanoate + H+ + NADH | cytosol | 1.1.1.85 | CPHA266_RS04420 | -
IPPMIa: 3-isopropylmalate dehydratase | 3-Carboxy-2-hydroxy-4-methylpentanoate ⇌ 2-Isopropylmaleate + H2O | cytosol | 4.2.1.33 | CPHA266_RS04405 or CPHA266_RS04410 or (CPHA266_RS04410 and CPHA266_RS04405) | -
IPPMIb: 2-isopropylmalate hydratase | 2-Isopropylmaleate + H2O ⇌ 3-Carboxy-3-hydroxy-4-methylpentanoate | cytosol | 4.2.1.33 | CPHA266_RS04405 or CPHA266_RS04410 or (CPHA266_RS04405 and CPHA266_RS04410) | -
KARA1: ketol-acid reductoisomerase (2,3-dihydroxy-3-methylbutanoate) | (R)-2,3-Dihydroxy-3-methylbutanoate + NADP+ ⇌ (S)-2-Acetolactate + H+ + NADPH | cytosol | 1.1.1.86 | CPHA266_RS04425 | -
ACLS_b: 2-Acetolactate pyruvate-lyase (carboxylating) | (S)-2-Acetolactate + Thiamine diphosphate ⇌ Hydroxy ethyl Thiamin diphosphate + Pyruvate | cytosol | 2.2.1.6 | CPHA266_RS04435 and CPHA266_RS04430 | -
ACHBPL: (S)-2-Aceto-2-hydroxybutanoate pyruvate-lyase (carboxylating) | 2-Oxobutanoate + Hydroxy ethyl Thiamin diphosphate ⇌ (S)-2-Aceto-2-hydroxybutanoate + Thiamine diphosphate | cytosol | 2.2.1.6 | CPHA266_RS04430 and CPHA266_RS04435 | -
ACLS_a: pyruvatethiamin diphosphate acetaldehydetransferase | H+ + Pyruvate + Thiamine diphosphate → CO2 + Hydroxy ethyl Thiamin diphosphate | cytosol | 2.2.1.6 | CPHA266_RS04435 and CPHA266_RS04430 | -
ALACI: (S)-2-Acetolactate isomerase | (S)-2-Acetolactate ⇌ 2-Oxo-3-hydroxyisovalerate | cytosol | 5.4.99.3, 1.1.1.86 | CPHA266_RS04425 | -
KARA3: ketol-acid reductoisomerase (2,3-dihydroxy-3-methylbutanoate) | (R)-2,3-Dihydroxy-3-methylbutanoate + NADP+ ⇌ 2-Oxo-3-hydroxyisovalerate + H+ + NADPH | cytosol | 1.1.1.86 | CPHA266_RS04425 | -